One subsystem of genericHuman2 (SysBioChalmers/LiverCellMetabolismSimulation), a genome-scale metabolic model of Homo sapiens: 77 reactions and 96 genes.

1. 3Alpha, 7Alpha, 12Alpha-Trihydroxy-5Beta-Cholest-24-Enoyl Coenzyme A Hydratase, EC 4.2.1.107
   3alpha,7alpha,12alpha-trihydroxy-5beta-cholest-24-enoyl-CoA + H2O => (24R,25R)3alpha,7alpha,12alpha,24-tetrahydroxy-5beta-cholestanoyl-CoA  (mitochondrion)
   Genes: HSD17B4

2. 3-Hydroxyacyl Coenzyme A Dehydrogenase, EC 1.1.1.35, 1.1.1.211
   (24R,25R)3alpha,7alpha,12alpha,24-tetrahydroxy-5beta-cholestanoyl-CoA + NAD+ <=> 3alpha,7alpha,12alpha-trihydroxy-5beta-24-oxocholestanoyl-CoA + H+ + NADH  (mitochondrion)
   Genes: HSD17B10 or HADHA or HADH

3. HMR_1920, EC 3.1.6.2
   cholesterol-sulfate + H2O => cholesterol + sulfate  (cytosol)
   Genes: STS

4. HMR_1924
   cholesterol + STAR => cholesterol-STAR  (cytosol)
   Genes: STARD7 or STARD8 or STARD13 or STAR or STARD9 or STARD4 or STARD5 or STARD6 or STARD10

5. HMR_1932, EC 1.14.15.6
   cholesterol + H+ + O2 + 2 reduced adrenal ferredoxin => 20-hydroxycholesterol + H2O + 2 oxidized adrenal ferredoxin  (cytosol)
   Genes: CYP11A1 Closed in the default model.

6. HMR_1933, EC 1.14.99.9
   20-hydroxycholesterol + H+ + NADPH + O2 => 17alpha,20alpha-dihydroxycholesterol + H2O + NADP+  (cytosol)
   Genes: CYP17A1 Closed in the default model.

7. HMR_1934, EC 1.14.15.6
   17alpha,20alpha-dihydroxycholesterol + 4 H+ + 2 O2 + 4 reduced adrenal ferredoxin => 17alpha-hydroxypregnenolone + 3 H2O + isocaproic-aldehyde + 4 oxidized adrenal ferredoxin  (cytosol)
   Genes: CYP11A1 Closed in the default model.

8. 17Alpha-Hydroxypregnenolone, Hydrogen-Donor:Oxygen Oxidoreductase (21-Hydroxylating), EC 1.14.99.10
   17alpha-hydroxypregnenolone + H+ + NADPH + O2 => 17alpha,21-dihydroxypregnenolone + H2O + NADP+  (cytosol)
   Genes: ENSG00000198457 or CYP21A2 or ENSG00000235134

9. 3Beta-Hydroxy-Delta5-Steroid Dehydrogenase, EC 1.1.1.145, 5.3.3.1
   17alpha,21-dihydroxypregnenolone + NAD+ => 11-deoxycortisol + H+ + NADH  (cytosol)
   Genes: HSD3B1 or HSD3B2 Closed in the default model.

10. HMR_1950, EC 1.14.15.4
   17alpha,21-dihydroxypregnenolone + O2 + reduced ferredoxin => 11beta,17alpha,21-trihydroxypregnenolone + H2O + oxidized ferredoxin  (cytosol)
   Genes: CYP11B1 or CYP11B2 Closed in the default model.

11. HMR_1951, EC 1.1.1.145, 5.3.3.1
   11beta,17alpha,21-trihydroxypregnenolone + NAD+ => cortisol + H+ + NADH  (cytosol)
   Genes: HSD3B1 or HSD3B2 Closed in the default model.

12. 21-Deoxycortisol, Hydrogen-Donor:Oxygen Oxidoreductase (21-Hydroxylating), EC 1.14.99.10
   cortisol + H2O + NADP+ => 21-deoxycortisol + H+ + NADPH + O2  (cytosol)
   Genes: ENSG00000198457 or CYP21A2 or ENSG00000235134

13. Steroid, Hydrogen-Donor:Oxygen Oxidoreductase (17-Alpha-Hydroxylating), EC 1.14.99.9
   21-deoxycortisol + H2O + NADP+ => 11beta-hydroxyprogesterone + H+ + NADPH + O2  (cytosol)
   Genes: CYP17A1

14. 11Beta-Hydroxyprogesterone, Hydrogen-Donor:Oxygen Oxidoreductase (21-Hydroxylating), EC 1.14.99.10
   11beta-hydroxyprogesterone + H+ + NADPH + O2 => corticosterone + H2O + NADP+  (cytosol)
   Genes: ENSG00000198457 or CYP21A2 or ENSG00000235134

15. HMR_7973, EC 5.3.3.1
   17alpha-hydroxypregnenolone + NAD+ => 17alpha-hydroxyprogesterone + H+ + NADH  (cytosol)
   Genes: HSD3B1 or HSD3B2 Closed in the default model.

16. Steroid, Reduced-Adrenal-Ferredoxin:Oxygen Oxidoreductase (11-Hydroxylating), EC 1.14.15.4
   17alpha-hydroxyprogesterone + H+ + NADPH + O2 => 21-deoxycortisol + H2O + NADP+  (cytosol)
   Genes: CYP11B1 or CYP11B2 Closed in the default model.

17. HMR_1931, EC 1.1.1.21
   H+ + isocaproic-aldehyde + NADPH => 4-methylpentan-1-ol + NADP+  (cytosol)
   Genes: AKR1B1 or AKR1B10 Closed in the default model.

18. HMR_1935, EC 1.14.15.6
   20-hydroxycholesterol + 2 H+ + O2 + 2 reduced adrenal ferredoxin => 20alpha,22beta dihydroxycholesterol + H2O + 2 oxidized adrenal ferredoxin  (cytosol)
   Genes: CYP11A1 Closed in the default model.

19. HMR_1926
   cholesterol-STAR => cholesterol + STAR  (mitochondrion)

20. HMR 1927, EC 1.14.13.-
   cholesterol + H+ + NADPH + O2 => 22beta-hydroxycholesterol + H2O + NADP+  (mitochondrion)
   Genes: COQ6 or CYP2E1 or CYP4V2

21. 22Beta-Hydroxycholesterol:Oxygen Oxidoreductase (Side-Chain-Cleaving), EC 1.14.15.16
   22beta-hydroxycholesterol + H+ + NADPH + O2 => 20alpha,22beta dihydroxycholesterol + H2O + NADP+  (mitochondrion)
   Genes: CYP11A1 Closed in the default model.

22. 20Alpha, 22Beta-Dihydroxycholesterol, Ferredoxin:Oxygen Oxidoreductase (Side-Chain-Cleaving), EC 1.14.15.16
   20alpha,22beta dihydroxycholesterol + H+ + NADPH + O2 => 2 H2O + isocaproic-aldehyde + NADP+ + pregnenolone  (mitochondrion)
   Genes: CYP11A1 Closed in the default model.

23. HMR_7935, EC 1.14.15.6
   cholesterol + H+ + NADPH + 2 O2 => 2 H2O + isocaproic-aldehyde + NADP+ + pregnenolone  (mitochondrion)
   Genes: CYP11A1

24. Pregnenolone, Hydrogen-Donor:Oxygen Oxidoreductase (21-Hydroxylating), EC 1.14.99.10
   H+ + NADPH + O2 + pregnenolone => 21-hydroxypregnenolone + H2O + NADP+  (cytosol)
   Genes: ENSG00000198457 or CYP21A2 or ENSG00000235134

25. 3Beta-Hydroxy-Delta5-Steroid Dehydrogenase, EC 1.1.1.145, 5.3.3.1
   21-hydroxypregnenolone + NAD+ => 11-deoxycorticosterone + H+ + NADH  (cytosol)
   Genes: HSD3B1 or HSD3B2 Closed in the default model.

26. HMR_1942, EC 1.14.15.4
   11-deoxycorticosterone + O2 + reduced ferredoxin => corticosterone + H2O + oxidized ferredoxin  (cytosol)
   Genes: CYP11B1 or CYP11B2 Closed in the default model.

27. HMR_1943, EC 1.14.13.100
   H+ + NADPH + O2 + pregnenolone => 7alpha-hydroxypregnenolone + H2O + NADP+  (cytosol)
   Genes: CYP7B1 Closed in the default model.

28. HMR_2003, EC 1.1.1.213
   3alpha-hydroxy-5alpha-pregnan-20-one + NADP+ <=> 5alpha-pregnane-3,20-dione + H+ + NADPH  (cytosol)
   Genes: AKR1C2 or AKR1C1 or AKR1C3 or AKR1C4

29. Transferred to 1.3.1.30 And 1.3.1.22
   5alpha-pregnane-3,20-dione + NADP+ <=> H+ + NADPH + progesterone  (cytosol)

30. Progesterone, Reduced Ferredoxin:Oxygen Oxidoreductase (11-Hydroxylating), EC 1.14.15.4
   H+ + NADPH + O2 + progesterone => 11beta-hydroxyprogesterone + H2O + NADP+  (cytosol)
   Genes: CYP11B1 or CYP11B2 Closed in the default model.

31. Steroid 21-Monooxygenase, EC 1.14.99.10
   H+ + NADPH + O2 + progesterone => 11-deoxycorticosterone + H2O + NADP+  (cytosol)
   Genes: ENSG00000198457 or CYP21A2 or ENSG00000235134

32. HMR_7976
   H+ + NADPH + progesterone => 20alpha-hydroxy-4-pregnen-3-one + NADP+  (cytosol)
   Genes: AKR1C1

33. HMR_2004, EC 1.1.1.50
   5alpha-pregnane-3,20-dione + H+ + NADH <=> allopregnanolone + NAD+  (cytosol)
   Genes: AKR1C4

34. HMR_2005, EC 1.14.99.10
   allopregnanolone + H+ + NADH + O2 => 21-hydroxyallopregnanolone + H2O + NAD+  (cytosol)
   Genes: ENSG00000198457 or CYP21A2 or ENSG00000235134

35. HMR_2009, EC 1.14.15.4
   11-deoxycorticosterone + H+ + NADPH + O2 => corticosterone + H2O + NADP+  (mitochondrion)
   Genes: CYP11B1 or CYP11B2 Closed in the default model.

36. Corticosterone 18-Monooxygenase, EC 1.14.15.5
   corticosterone + H+ + NADPH + O2 => 18-hydroxycorticosterone + H2O + NADP+  (mitochondrion)
   Genes: CYP11B2 Closed in the default model.

37. Corticosterone 18-Monooxygenase, EC 1.14.15.5
   18-hydroxycorticosterone + H+ + NADPH + O2 => aldosterone + 2 H2O + NADP+  (mitochondrion)
   Genes: CYP11B2 Closed in the default model.

38. HMR_4766, EC 2.4.1.17
   bilirubin + 2 UDP-glucuronate => bilirubin-bisglucuronoside + 2 UDP  (endoplasmic reticulum)
   Genes: UGT2B10 or UGT2A3 or UGT2B28 or UGT3A1 or UGT2B4 or UGT1A6 or UGT3A2 or UGT2B7 or UGT2A1 or UGT2B15 or UGT2B17 or UGT2B11 or UGT1A5 or UGT1A9 or UGT1A1 or ENSG00000242366 or UGT1A10 or UGT1A3 or UGT1A7 or UGT1A4

39. HMR_6793, EC 1.11.1.8
   iodine + tyrosine => 3-iodo-L-tyrosine + hydroiodic acid  (cytosol)
   Genes: TPO Closed in the default model.

40. HMR_6794, EC 1.11.1.8
   3-iodo-L-tyrosine + iodine => 3,5-diiodo-L-tyrosine + hydroiodic acid  (cytosol)
   Genes: TPO Closed in the default model.

41. HMR_6795, EC 1.11.1.8
   2 3,5-diiodo-L-tyrosine + H2O2 => dehydroalanine + 2 H2O + thyroxine  (cytosol)
   Genes: TPO Closed in the default model.

42. HMR_6796, EC 1.11.1.8
   3,5-diiodo-L-tyrosine + 3-iodo-L-tyrosine + H2O2 => dehydroalanine + 2 H2O + triiodothyronine  (cytosol)
   Genes: TPO Closed in the default model.

43. HMR_7930, EC 5.3.3.1
   NAD+ + pregnenolone => H+ + NADH + progesterone  (cytosol)
   Genes: HSD3B1 or HSD3B2

44. HMR_7934, EC 1.14.15.5
   11-deoxycorticosterone + H+ + NADPH + 2 O2 => aldosterone + 2 H2O + NADP+  (mitochondrion)
   Genes: CYP11B2 Closed in the default model.

45. HMR_7936, EC 1.14.99.9
   17alpha-hydroxypregnenolone + H+ + NADPH + 0.5 O2 => acetaldehyde + dehydroepiandrosterone + H2O + NADP+  (endoplasmic reticulum)
   Genes: CYP17A1 Closed in the default model.

46. HMR_7954, EC 5.3.3.1
   dehydroepiandrosterone + NAD+ => 4-androstene-3,17-dione + H+ + NADH  (endoplasmic reticulum)
   Genes: HSD3B1 or HSD3B2 Closed in the default model.

47. HMR_7940
   4-androstene-3,17-dione + H+ + NADPH + 2 O2 => estrone + formate + 2 H2O + NADP+  (endoplasmic reticulum)
   Genes: CYP3A43 or CYP2D6 or CYP3A5 or CYP2C18 or CYP2E1 or CYP2J2 or CYP19A1 or CYP1B1 or CYP2C9 or CYP2C8 or CYP1A1 or CYP1A2 or CYP4B1 or CYP2U1 or CYP3A4 or CYP3A7 or CYP2S1 or CYP4F11 or CYP4Z1 or CYP4F12 or CYP4X1 or CYP4F8 or CYP2B6 or CYP2F1 or CYP2A13 or CYP2A7 or CYP2A6

48. HMR_7962, EC 2.4.1.17
   estrone + UDP-glucuronate => estrone-glucuronide + UDP  (endoplasmic reticulum)
   Genes: ENSG00000242366 or UGT1A10

49. HMR_7968, EC 1.1.1.62, 1.1.1.64
   estrone + H+ + NADH => estradiol-17beta + NAD+  (endoplasmic reticulum)
   Genes: HSD17B6 or HSD17B2 or ENSG00000099251 or HSD17B1 or ENSG00000112474 or HSD17B7 or HSD17B12 or HSD17B11 or HSD17B8 or ENSG00000225312 or ENSG00000228357 or ENSG00000228712 or ENSG00000232357

50. HMR_7648, EC 2.4.1.17
   estradiol-17beta + UDP-glucuronate => estradiol-17beta 3-glucuronide + UDP  (endoplasmic reticulum)
   Genes: UGT2B10 or UGT2A3 or UGT2B28 or UGT3A1 or UGT2B4 or UGT1A6 or UGT3A2 or UGT2B7 or UGT2A1 or UGT2B15 or UGT2B17 or UGT2B11 or UGT1A5 or UGT1A9 or UGT1A1 or ENSG00000242366 or UGT1A10 or UGT1A3 or UGT1A7 or UGT1A4

51. 17Beta-Estradiol 17-Dehydrogenase, EC 1.1.1.62, 1.1.1.64
   estrone [endoplasmic reticulum] + H+ [cytosol] + NADPH [endoplasmic reticulum] => estradiol-17beta [endoplasmic reticulum] + NADP+ [endoplasmic reticulum]
   Genes: HSD17B6 or HSD17B2 or ENSG00000099251 or HSD17B1 or ENSG00000112474 or HSD17B7 or HSD17B12 or HSD17B11 or HSD17B8 or ENSG00000225312 or ENSG00000228357 or ENSG00000228712 or ENSG00000232357

52. HMR_7955, EC 1.1.1.239
   4-androstene-3,17-dione + H+ + NADH => NAD+ + testosterone  (endoplasmic reticulum)
   Genes: HSD17B2 or HSD17B8 or HSD17B6

53. HMR_7941
   H+ + NADPH + 2 O2 + testosterone => estradiol-17beta + formate + 2 H2O + NADP+  (endoplasmic reticulum)
   Genes: CYP3A43 or CYP2D6 or CYP3A5 or CYP2C18 or CYP2E1 or CYP2J2 or CYP19A1 or CYP1B1 or CYP2C9 or CYP2C8 or CYP1A1 or CYP1A2 or CYP4B1 or CYP2U1 or CYP3A4 or CYP3A7 or CYP2S1 or CYP4F11 or CYP4Z1 or CYP4F12 or CYP4X1 or CYP4F8 or CYP2B6 or CYP2F1 or CYP2A13 or CYP2A7 or CYP2A6

54. HMR_7957, EC 1.14.14.1
   H+ + NADPH + O2 + testosterone => 19-hydroxytestosterone + H2O + NADP+  (endoplasmic reticulum)
   Genes: CYP3A43 Closed in the default model.

55. HMR_7958, EC 1.14.14.1
   H+ + NADPH + O2 + testosterone => 6beta-hydroxytestosterone + H2O + NADP+  (endoplasmic reticulum)
   Genes: CYP3A7

56. HMR_7959, EC 2.4.1.17
   testosterone + UDP-glucuronate => testosterone glucuronide + UDP  (endoplasmic reticulum)
   Genes: UGT2B28 or UGT2B7 or UGT2B17 or ENSG00000242366 or UGT1A10

57. HMR_7939, EC 5.3.3.1
   17alpha-hydroxypregnenolone + NAD+ => 17alpha-hydroxyprogesterone + H+ + NADH  (endoplasmic reticulum)
   Genes: HSD3B1 or HSD3B2 Closed in the default model.

58. HMR_7928, EC 1.14.99.10
   17alpha-hydroxyprogesterone + H+ + NADPH + O2 => 11-deoxycortisol + H2O + NADP+  (endoplasmic reticulum)
   Genes: ENSG00000235134 Closed in the default model.

59. HMR_7938, EC 1.14.99.9
   17alpha-hydroxyprogesterone + H+ + NADPH + 0.5 O2 => 4-androstene-3,17-dione + acetaldehyde + H2O + NADP+  (endoplasmic reticulum)
   Genes: CYP17A1 Closed in the default model.

60. HMR_7945, EC 3.1.6.2
   estrone 3-sulfate + H2O => estrone + sulfate  (endoplasmic reticulum)
   Genes: STS

61. HMR_7948, EC 3.1.6.2
   H2O + pregnenolone sulfate => pregnenolone + sulfate  (endoplasmic reticulum)
   Genes: STS

62. HMR_7931, EC 5.3.3.1
   NAD+ + pregnenolone => H+ + NADH + progesterone  (endoplasmic reticulum)
   Genes: HSD3B1 or HSD3B2 Closed in the default model.

63. HMR_7932, EC 1.14.99.10
   H+ + NADPH + O2 + progesterone => 11-deoxycorticosterone + H2O + NADP+  (endoplasmic reticulum)
   Genes: ENSG00000235134 Closed in the default model.

64. HMR_7937, EC 1.14.99.9
   H+ + NADPH + O2 + progesterone => 17alpha-hydroxyprogesterone + H2O + NADP+  (endoplasmic reticulum)
   Genes: CYP17A1 Closed in the default model.

65. HMR_7950, EC 3.1.6.2
   cholesterol-sulfate + H2O => cholesterol + sulfate  (endoplasmic reticulum)
   Genes: STS

66. HMR_7952, EC 3.1.6.2
   dehydroepiandrosterone sulfate + H2O => dehydroepiandrosterone + sulfate  (endoplasmic reticulum)
   Genes: STS

67. HMR_7965, EC 2.4.1.17
   androsterone + UDP-glucuronate => androsterone-glucuronide + UDP  (endoplasmic reticulum)
   Genes: UGT2B28 or UGT2B7 or UGT2B17 or ENSG00000242366 or UGT1A10

68. HMR_7970, EC 1.1.1.270
   androsterone + H+ + NADPH + 1.5 O2 => 16alpha-hydroxydehydroepiandrosterone + 2 H2O + NADP+  (endoplasmic reticulum)
   Genes: HSD17B7

69. HMR_7971, EC 5.3.3.1
   16alpha-hydroxydehydroepiandrosterone + H+ + NADH => 5alpha-androstane-3,17-dione + H2O + NAD+  (endoplasmic reticulum)
   Genes: HSD3B1 or HSD3B2

70. HMR_7972, EC 5.3.3.1
   16alpha-hydroxydehydroepiandrosterone + H+ + NADPH => 5alpha-androstane-3,17-dione + H2O + NADP+  (endoplasmic reticulum)
   Genes: HSD3B1 or HSD3B2 Closed in the default model.

71. HMR_7974, EC 2.8.2.14
   5-alpha-dihydrotestosterone + PAPS => 5alpha-dihydrotestosterone-sulfate + PAP  (cytosol)
   Genes: SULT2A1

72. HMR_7978, EC 2.8.2.14
   PAPS + testosterone => PAP + testosterone sulfate  (cytosol)
   Genes: SULT2A1

73. HMR_7980, EC 2.4.1.17
   etiocholanolone + UDP-glucuronate => etiocholan-3alpha-ol-17-one 3-glucuronide + UDP  (endoplasmic reticulum)
   Genes: ENSG00000242366 or UGT1A10

74. HMR_7984, EC 2.4.1.17
   estriol + UDP-glucuronate => 16-glucuronide-estriol + UDP  (endoplasmic reticulum)
   Genes: UGT2B28 or UGT2B4 or ENSG00000242366 or UGT1A10

75. HMR_7987, EC 2.4.1.17
   5-alpha-dihydrotestosterone + UDP-glucuronate => 5alpha-dihydrotestosterone-glucuronide + UDP  (endoplasmic reticulum)
   Genes: UGT2B28 or UGT2B4 or ENSG00000242366 or UGT1A10

76. HMR_7942, EC 1.1.1.146
   cortisone + H+ + NADPH => cortisol + NADP+  (endoplasmic reticulum)
   Genes: HSD11B1 Closed in the default model.

77. HMR_7943, EC 1.1.1.-
   cortisol + NAD+ => cortisone + H+ + NADH  (endoplasmic reticulum)
   Genes: HSD11B2

Genes: HSD17B4, HSD17B10, HADHA, HADH, STS, STARD7, STARD8, STARD13, STAR, STARD9, STARD4, STARD5, STARD6, STARD10, COQ6, CYP2E1, CYP4V2, CYP11A1, AKR1B1, AKR1B10, CYP17A1, ENSG00000198457, CYP21A2, ENSG00000235134, HSD3B1, HSD3B2, CYP11B1, CYP11B2, CYP7B1, AKR1C2, AKR1C1, AKR1C3, AKR1C4, UGT2B10, UGT2A3, UGT2B28, UGT3A1, UGT2B4, UGT1A6, UGT3A2, UGT2B7, UGT2A1, UGT2B15, UGT2B17, UGT2B11, UGT1A5, UGT1A9, UGT1A1, ENSG00000242366, UGT1A10, UGT1A3, UGT1A7, UGT1A4, TPO, CYP3A43, CYP2D6, CYP3A5, CYP2C18, CYP2J2, CYP19A1, CYP1B1, CYP2C9, CYP2C8, CYP1A1, CYP1A2, CYP4B1, CYP2U1, CYP3A4, CYP3A7, CYP2S1, CYP4F11, CYP4Z1, CYP4F12, CYP4X1, CYP4F8, CYP2B6, CYP2F1, CYP2A13, CYP2A7, CYP2A6, HSD11B1, HSD11B2, HSD17B2, HSD17B8, HSD17B6, ENSG00000099251, HSD17B1, ENSG00000112474, HSD17B7, HSD17B12, HSD17B11, ENSG00000225312, ENSG00000228357, ENSG00000228712, ENSG00000232357, SULT2A1

Subsystem: Steroid metabolism